Histidine metabolism in Phocaeicola sartorii
Subsystem of 671267.0 (lanl/friendlyNets), a genome-scale metabolic model of Phocaeicola sartorii. It holds 14 reactions and 13 genes.
The model file names no subsystems; reactions are grouped by the subsystem or pathway that their identifiers have in BiGG, VMH, KEGG or MetaCyc, so a group may be only a fragment of its pathway.

- L-histidinol-phosphate + 2-Oxoglutarate ⇌ imidazole acetol-phosphate + L-Glutamate in the cytosol. 5-Amino-2-oxopentanoate:2-oxoglutarate aminotransferase (EC 2.6.1.9), encoded by EOS16528.1 and EOS13753.1.
- L-Glutamate + 5-Formiminotetrahydrofolate ⇌ Tetrahydrofolate + N-Formimino-L-glutamate in the cytosol. 5-Formiminotetrahydrofolate:L-glutamate N-formiminotransferase (EC 2.1.2.5), encoded by EOS09099.1 or EOS09099.1.
- ATP + PRPP → Phosphoribosyl-ATP + PPi + H+ in the cytosol. 1-(5-phospho-D-ribosyl)-ATP:diphosphate phospho-alpha-D-ribosyl-transferase (EC 2.4.2.17), encoded by EOS13751.1.
- H2O + Phosphoribosyl-ATP → PPi + 2 H+ + Phosphoribosyl-AMP in the cytosol. Phosphoribosyl-ATP pyrophosphohydrolase (EC 3.6.1.31), encoded by EOS09436.1.
- Phosphoribosyl-AMP + H2O ⇌ phosphoribosylformiminoaicar-phosphate in the cytosol. 1-(5-phospho-D-ribosyl)-AMP 1,6-hydrolase (EC 3.5.4.19), encoded by EOS09436.1.
- H+ + phosphoribosylformiminoaicar-phosphate ⇌ phosphoribulosylformimino-AICAR-phosphate in the cytosol. N-(5'-Phospho-D-ribosylformimino)-5-amino-1- (5''-phospho-D-ribosyl)-4-imidazolecarboxamide ketol-isomerase (EC 5.3.1.16), encoded by EOS09434.1.
- L-Glutamine + phosphoribulosylformimino-AICAR-phosphate → D-erythro-imidazol-glycerol-phosphate + L-Glutamate + 2 H+ + AICAR in the cytosol. Imidazole-glycerol-3-phosphate synthase (EC 2.4.2.-, 4.1.3.-, 4.3.2.10), encoded by EOS09435.1 or EOS09433.1.
- D-erythro-imidazol-glycerol-phosphate → H2O + imidazole acetol-phosphate in the cytosol. D-erythro-1-(Imidazol-4-yl)glycerol 3-phosphate hydro-lyase (EC 4.2.1.19), encoded by EOS13754.1.
- H2O + L-histidinol-phosphate → L-Histidinol + Phosphate in the cytosol. L-Histidinol-phosphate phosphohydrolase (EC 3.1.3.15), encoded by EOS13754.1.
- NAD + L-Histidinol ⇌ L-Histidinal + NADH + H+ in the cytosol. L-Histidinol:NAD+ oxidoreductase (EC 1.1.1.23), encoded by EOS13752.1.
- H2O + NAD + L-Histidinal → NADH + 2 H+ + L-Histidine in the cytosol. L-Histidinal:NAD+ oxidoreductase (EC 1.1.1.23), encoded by EOS13752.1.
- L-Histidine → Urocanate + NH3 in the cytosol. L-histidine ammonia-lyase (urocanate-forming) (EC 4.3.1.3), encoded by EOS09096.1.
- H+ + 4-Imidazolone-5-propanoate ⇌ H2O + Urocanate in the cytosol. 4,5-Dihydro-4-oxo-5-imidazolepropanoate hydro-lyase (EC 4.2.1.49), encoded by EOS09100.1.
- 4-Imidazolone-5-propanoate + H2O + H+ → N-Formimino-L-glutamate in the cytosol. 4-imidazolone-5-propanoate amidohydrolase (EC 3.5.2.7), encoded by EOS09098.1.